One subsystem of EcuniculiGBM1 (maureencarey/paradigm), a genome-scale metabolic model of an organism or community that the file does not name: 3 reactions and 2 genes.
The model file names no subsystems; reactions are grouped by the subsystem or pathway that their identifiers have in BiGG, VMH, KEGG or MetaCyc, so a group may be only a fragment of its pathway.

1. Aminopeptidase (pro-gly)
   H2O + L-Prolinylglycine => Glycine + L-Proline  (cytoplasm)
   Genes: ECU10_1770i-t26_1-p1

2. Deoxyhypusine synthase  cytosolicmitochondrial
   H2O + Ubiquinone 6 + Spermidine => 1 3 Diaminopropane + 4-Aminobutanal + Ubiquinol 6  (cytoplasm)
   Genes: ECU09_0910-t26_1-p1

3. Arginine decarboxylase, EC 4.1.1.19
   L-Arginine + H+ => Agmatine + CO2  (cytoplasm)

Genes: ECU10_1770i-t26_1-p1, ECU09_0910-t26_1-p1

Subsystem: Arginine and proline metabolism